Path2Models BMID000000141178: Carbon fixation pathways in prokaryotes
Organism: Lactobacillus acidophilus (strain ATCC 700396 / NCK56 / N2 / NCFM)
12 reactions and 20 genes.
The model assigns no subsystems; reactions are grouped by the KEGG pathway of their KEGG reaction, so a group may be only a fragment of its pathway. Arrows are two-way because the pipeline did not curate directions.

1. Acetyl-CoA:acetyl-CoA C-acetyltransferase (MNXR341_i), EC 2.3.1.16, 2.3.1.9
   CoA + acetoacetyl-CoA(4-) ⇌ 2 acetyl-CoA(4-)  (intracellular)
   Genes: LBA0626

2. acetyl-CoA:phosphate acetyltransferase (MNXR4502_i), EC 2.3.1.8
   CoA + acetyl phosphate(2-) ⇌ acetyl-CoA(4-) + phosphate  (intracellular)
   Genes: LBA0704

3. acetyl-CoA:oxaloacetate C-acetyltransferase [(pro-S)-carboxymethyl-forming, ADP-phosphorylating] (MNXR389_i), EC 2.3.3.8, 4.1.3.6
   CoA + citrate + ATP ⇌ acetyl-CoA(4-) + oxaloacetate + ADP + phosphate  (intracellular)
   Genes: LBA0915 or LBA0916 or LBA0917

4. pyruvate:ferredoxin 2-oxidoreductase (CoA-acetylating) (MNXR56605_i), EC 1.2.7.-, 1.2.7.1
   H(+) + CO(2) + reduced ferredoxin + acetyl-CoA(4-) ⇌ CoA + oxidized ferredoxin + pyruvate  (intracellular)

5. ATP:pyruvate,water phosphotransferase (MNXR4414_i), EC 2.7.9.2
   H2O + pyruvate + ATP ⇌ 2 H(+) + AMP + phosphoenolpyruvate + phosphate  (intracellular)
   Genes: LBA0957

6. phosphate:oxaloacetate carboxy-lyase (adding phosphate;phosphoenolpyruvate-forming) (MNXR4381_i), EC 4.1.1.31
   H(+) + oxaloacetate + phosphate ⇌ CO(2) + H2O + phosphoenolpyruvate  (intracellular)
   Genes: LBA1092 or LBA0466

7. ATP:acetate phosphotransferase (MNXR390_i), EC 2.7.2.1, 2.7.2.15
   acetyl phosphate(2-) + ADP ⇌ acetate + ATP  (intracellular)
   Genes: LBA0463 or LBA0741 or LBA1493 or LBA1873

8. Succinate:(acceptor) oxidoreductase (MNXR55430_i), EC 1.3.5.1, 1.3.99.1
   H(+) + succinate(2-) + FAD ⇌ H(+) + FADH2 + fumarate(2-)  (intracellular)
   Genes: LBA0064 or LBA0908

9. (S)-malate hydro-lyase (fumarate-forming) (MNXR2338_i), EC 4.2.1.2
   H2O + fumarate(2-) ⇌ (S)-malate  (intracellular)
   Genes: LBA0907

10. 5,10-methylenetetrahydrofolate:NADP+ oxidoreductase (MNXR3642_i), EC 1.5.1.5
   (6R)-5,10-methylenetetrahydrofolate + NADP(+) ⇌ (6R)-5,10-methenyltetrahydrofolate + NADPH  (intracellular)
   Genes: LBA1332

11. 5,10-Methenyltetrahydrofolate 5-hydrolase (decyclizing) (MNXR3641_i), EC 3.5.4.9, 6.3.4.3
   H2O + (6R)-5,10-methenyltetrahydrofolate ⇌ H(+) + 10-formyltetrahydrofolate(2-)  (intracellular)
   Genes: LBA1332

12. Formate:tetrahydrofolate ligase (ADP-forming) (MNXR2319_i), EC 3.5.4.9, 6.3.4.3
   ATP + formate + (6S)-5,6,7,8-tetrahydrofolate ⇌ 10-formyltetrahydrofolate(2-) + ADP + phosphate  (intracellular)
   Genes: LBA1153 or LBA1562 or LBA1552 or LBA1553

Genes: LBA0907, LBA0626, LBA0704, LBA0463, LBA0741, LBA1493, LBA1873, LBA1092, LBA0466, LBA0064, LBA0908, LBA1332, LBA1153, LBA1562, LBA1552, LBA1553, LBA0957, LBA0915, LBA0916, LBA0917